1947574.0 (lanl/friendlyNets): biotin biosynthesis I
Organism: Succinatimonas sp. UBA6849
7 reactions and 9 genes.
The model file names no subsystems; reactions are grouped by the subsystem or pathway that their identifiers have in BiGG, VMH, KEGG or MetaCyc, so a group may be only a fragment of its pathway.

reaction | equation | compartment | EC | gene rule | PMID
3-oxo-glutaryl-[acp] methyl ester synthase | Malonyl-acp-methyl-ester + Malonyl-acyl-carrierprotein- <-> CO2 + ACP + 3-Ketoglutaryl-ACP-methyl-ester | cytosol | - | MCI6346127.1 or MCI6346442.1 or MCI6346130.1 or MCI6346064.1 or MCI6346143.1 | -
3-oxo-glutaryl-[acp] methyl ester reductase | 3-Ketoglutaryl-ACP-methyl-ester + NADPH + H+ <-> 3-Hydroxyglutaryl-ACP-methyl-ester + NADP | cytosol | 1.1.1.100 | MCI6346062.1 or MCI6346128.1 | -
RXN-11477 | 3-Hydroxyglutaryl-ACP-methyl-ester -> Enoylglutaryl-ACP-methyl-esters + H2O | cytosol | 4.2.1.59 | MCI6346169.1 | -
biotin synthase | 2 S-Adenosyl-L-methionine + L-Cysteine + Dethiobiotin -> BIOT + L-Alanine + 2 L-Methionine + 2 5'-Deoxyadenosine | cytosol | 2.8.1.6 | MCI6345954.1 | -
RXN-11479 | Glutaryl-ACP-methyl-esters + Malonyl-acyl-carrierprotein- -> CO2 + ACP + 3-Ketopimeloyl-ACP-methyl-esters | cytosol | 2.3.1.41 | MCI6346127.1 or MCI6346442.1 or MCI6346130.1 or MCI6346143.1 | -
3-oxo-pimeloyl-[acp] methyl ester reductase | 3-Ketopimeloyl-ACP-methyl-esters + NADPH + H+ <-> NADP + 3-hydroxypimeloyl-ACP-methyl-esters | cytosol | 1.1.1.100 | MCI6346062.1 or MCI6346128.1 | -
RXN-11481 | 3-hydroxypimeloyl-ACP-methyl-esters -> Enoylpimeloyl-ACP-methyl-esters + H2O | cytosol | 4.2.1.59 | MCI6346169.1 | -